Folate biosynthesis in an organism or community that the file does not name
Subsystem of TBhypo680 (celawson87/reverseEcology), a genome-scale metabolic model of an organism or community that the file does not name. It holds 8 reactions and 5 genes.
The model file names no subsystems; reactions are grouped by the subsystem or pathway that their identifiers have in BiGG, VMH, KEGG or MetaCyc, so a group may be only a fragment of its pathway.

reaction | equation | compartment | EC | gene rule | PMID
GTP 7,8-8,9-dihydrolase | H2O + GTP → Formamidopyrimidine nucleoside triphosphate | cytosol | 3.5.4.16 | TBhypo680_CDS_1118 | -
Formamidopyrimidine nucleoside triphosphate 7,8-8,9-dihydrolase | H2O + Formamidopyrimidine nucleoside triphosphate ⇌ Formate + H+ + 2,5-Diaminopyrimidine nucleoside triphosphate | cytosol | 3.5.4.16 | TBhypo680_CDS_1118 | -
GTP 7,8-8,9-dihydrolase | 2,5-Diaminopyrimidine nucleoside triphosphate ⇌ 2,5-Diamino-6-(5'-triphosphoryl-3',4'-trihydroxy-2'-oxopentyl)- amino-4-oxopyrimidine | cytosol | 3.5.4.16 | TBhypo680_CDS_1118 | -
2-Amino-4-hydroxy-6-(erythro-1,2,3-trihydroxypropyl) | 2,5-Diamino-6-(5'-triphosphoryl-3',4'-trihydroxy-2'-oxopentyl)- amino-4-oxopyrimidine → H2O + 7,8-Dihydroneopterin 3'-triphosphate | cytosol | 3.5.4.16 | TBhypo680_CDS_1118 | -
2-Amino-4-hydroxy-6-hydroxymethyl-7,8-dihydropteridine:4- | ABEE + 6-hydroxymethyl dihydropterin ⇌ H2O + Dihydropteroate | cytosol | 2.5.1.15 | TBhypo680_CDS_1117 | -
ATP:2-amino-4-hydroxy-6-hydroxymethyl-7,8-dihydropteridine | ATP + 6-hydroxymethyl dihydropterin ⇌ AMP + 2-Amino-4-hydroxy-6-hydroxymethyl-7-8-dihydropteridinediphosphate | cytosol | 2.7.6.3 | TBhypo680_CDS_1115 | -
2-Amino-4-hydroxy-6-hydroxymethyl-7,8-dihydropteridine- | ABEE + 2-Amino-4-hydroxy-6-hydroxymethyl-7-8-dihydropteridinediphosphate → PPi + Dihydropteroate | cytosol | 2.5.1.15 | TBhypo680_CDS_1117 | -
chorismate:L-glutamine aminotransferase | L-Glutamine + Chorismate ⇌ L-Glutamate + ADC | cytosol | 2.6.1.85 | TBhypo680_CDS_621 or TBhypo680_CDS_1019 or TBhypo680_CDS_1019 | -

Genes: TBhypo680_CDS_1118, TBhypo680_CDS_1117, TBhypo680_CDS_1115, TBhypo680_CDS_621, TBhypo680_CDS_1019